Carbon fixation pathways in prokaryotes - Mycobacterium tuberculosis KZN 4207
KEGG pathway mtk00720
Organism: Mycobacterium tuberculosis KZN 4207 (Prokaryotes > Bacteria > Actinomycetota > Mycobacterium)
Derived from the reference map by orthology, which does not show that the pathway is active here.
Class: Metabolism > Energy metabolism

Carbon fixation is an important pathway for autotrophs living in various environments. Plants and cyanobacteria fix CO2 as organic compounds using solar energy mainly by the reductive pentose phosphate cycle (also called Calvin cycle, Calvin-Benson cycle, or Calvin-Benson-Bassham cycle). There are, at least, five additional carbon fixation pathways known to exist in autotrophic bacteria and archaea, which differ in reducing compounds, energy source, and oxygen sensitivity of enzymes. (i) The reductive citric acid cycle (Arnon-Buchanan cycle) is found in microaerophiles and anaerobes, such as green sulfur bacteria. In one complete turn of this cycle, four molecules of CO2 are fixed by the enzymes that are sensitive to oxygen, resulting in the production of one molecule of oxaloacetate, which is itself an intermediate of the cycle. (ii) The reductive acetyl-CoA pathway (Wood-Ljungdahl pathway) is found in strictly anaerobic bacteria and archaea (Proteobacteria, Planctomycetes, Spirochaetes, and Euryarchaeota), some of which are methane-forming. A bifunctional enzyme, carbon monoxide dehydrogenase/acetyl-CoA synthase, catalyzes the reactions from CO2 to CO and from CO2 to a methyl group, and then to generate acetyl-CoA. (iii) The 3-hydroxypropionate bicycle is found in some green non-sulphur bacteria of the family Chloroflexaceae. In one complete turn of this bicycle, three molecules of bicarbonate are converted into one molecule of pyruvate. In addition, this bicycle provides the secondary benefit of useful intermediates for biosynthesis: acetyl-CoA, glyoxylate, and succinyl-CoA. (iv) The hydroxypropionate-hydroxybutyrate cycle is found in aerobic Crenarchaeota, Acidianus, Metallosphaera, and Sulfolobales. Some of the intermediates and the carboxylation reactions are the same as in the 3-hydroxypropionate bicycle. One complete turn of this cycle generates two molecules of acetyl-CoA, one of which is reutilized in the the cycle and the other is removed for cell material biosynthesis. (v) The dicarboxylate-hydroxybutyrate cycle was named after its intermediates: succinate (a kind of dicarboxylate) and hydroxybutyrate. This cycle has been found only in Ignicoccus hospitals, a strictly anaerobic hyperthermophilic archaea. Recent genome study suggests that this cycle may exist in Desulfurococcales (to which Ignicoccus belongs) and Thermoproteales (a taxon close to the origin of archaea). The first half of the cycle, from acetyl-CoA to succinate-CoA, corresponds to the reductive citric acid cycle and the latter half of the cycle, from succinate-CoA to two molecules of acetyl-CoA, corresponds to the hydroxypropionate-hydroxybutyrate cycle.

Phosphate acetyltransferase-acetate kinase pathway, acetyl-CoA => acetate (module M00579, complete in this genome)
(1) Acetyl-CoA <=> Acetyl phosphate. Acetyl-CoA + Orthophosphate <=> CoA + Acetyl phosphate (R00230, EC 2.3.1.8). Catalysed by phosphate acetyltransferase: TBSG_00412.
(2) Acetyl phosphate <=> Acetate. ATP + Acetate <=> ADP + Acetyl phosphate (R00315, EC 2.7.2.1). Catalysed by acetate kinase: TBSG_00413.

Reductive citrate cycle (Arnon-Buchanan cycle) (module M00173, partly present)
(1) Acetyl-CoA => Pyruvate. 2 Reduced ferredoxin + Acetyl-CoA + CO2 + 2 H+ <=> 2 Oxidized ferredoxin + Pyruvate + CoA (R01196, EC 1.2.7.11). Catalysed by 2-oxoglutarate/2-oxoacid ferredoxin oxidoreductase subunit alpha: TBSG_01528; 2-oxoglutarate/2-oxoacid ferredoxin oxidoreductase subunit beta: TBSG_01529.
(2) Pyruvate => Phosphoenolpyruvate. ATP + Pyruvate + Orthophosphate <=> AMP + Phosphoenolpyruvate + Diphosphate (R00206, EC 2.7.9.1). Catalysed by pyruvate, orthophosphate dikinase: TBSG_02871.
(3) Phosphoenolpyruvate => Oxaloacetate. Reaction R00345. No gene is listed for this step.
Alternative to steps 2-3: Pyruvate => Oxaloacetate. ATP + Pyruvate + HCO3- <=> ADP + Orthophosphate + Oxaloacetate (R00344, EC 6.4.1.1). Catalysed by pyruvate carboxylase: TBSG_01010.
(4) Oxaloacetate => (S)-Malate. (S)-Malate + NAD+ <=> Oxaloacetate + NADH + H+ (R00342, EC 1.1.1.37). Catalysed by malate dehydrogenase: TBSG_02755.
(5) (S)-Malate <=> Fumarate. (S)-Malate <=> Fumarate + H2O (R01082, EC 4.2.1.2). Catalysed by fumarate hydratase, class II: TBSG_02902.
(6) Fumarate <=> Succinate. Quinone + Succinate <=> Hydroquinone + Fumarate (R02164, EC 1.3.5.1). Catalysed by succinate dehydrogenase flavoprotein subunit: TBSG_00253, TBSG_03390; succinate dehydrogenase iron-sulfur subunit: TBSG_00252, TBSG_03391; succinate dehydrogenase cytochrome b subunit: TBSG_03388; succinate dehydrogenase membrane anchor subunit: TBSG_03389; succinate dehydrogenase flavoprotein subunit: TBSG_02438; succinate dehydrogenase iron-sulfur subunit: TBSG_02437; succinate dehydrogenase subunit C: TBSG_02436; succinate dehydrogenase subunit D: TBSG_02435.
(7) Succinate => Succinyl-CoA. ATP + Succinate + CoA <=> ADP + Orthophosphate + Succinyl-CoA (R00405, EC 6.2.1.5). Catalysed by succinyl-CoA synthetase alpha subunit: TBSG_03057; succinyl-CoA synthetase beta subunit: TBSG_03058.
(8) Succinyl-CoA => 2-Oxoglutarate. 2 Reduced ferredoxin + Succinyl-CoA + CO2 + 2 H+ <=> 2 Oxidized ferredoxin + 2-Oxoglutarate + CoA (R01197, EC 1.2.7.11, 1.2.7.3). Catalysed by 2-oxoglutarate/2-oxoacid ferredoxin oxidoreductase subunit alpha: TBSG_01528; 2-oxoglutarate/2-oxoacid ferredoxin oxidoreductase subunit beta: TBSG_01529.
(9) 2-Oxoglutarate => Isocitrate. Isocitrate + NADP+ <=> 2-Oxoglutarate + CO2 + NADPH + H+ (R00267, EC 1.1.1.42). Catalysed by isocitrate dehydrogenase: TBSG_00066, TBSG_03411.
(10) Isocitrate => cis-Aconitate. Isocitrate <=> cis-Aconitate + H2O (R01900, EC 4.2.1.3). Catalysed by aconitate hydratase: TBSG_02517.
(11) cis-Aconitate => Citrate. Citrate <=> cis-Aconitate + H2O (R01325, EC 4.2.1.3). Catalysed by aconitate hydratase: TBSG_02517.
(12) Citrate => (3S)-Citryl-CoA. Reaction R01322. No gene is listed for this step.
(13) (3S)-Citryl-CoA => Oxaloacetate + Acetyl-CoA. Reaction R00354. No gene is listed for this step.

Further reactions
Acetyl-CoA => Malonyl-CoA. ATP + Acetyl-CoA + HCO3- <=> ADP + Orthophosphate + Malonyl-CoA (R00742, EC 6.4.1.2). Catalysed by acetyl-CoA carboxylase biotin carboxyl carrier protein: TBSG_03289.
(S)-Methylmalonyl-CoA => (R)-Methylmalonyl-CoA. (R)-Methylmalonyl-CoA <=> (S)-Methylmalonyl-CoA (R02765, EC 5.1.99.1). Catalysed by methylmalonyl-CoA/ethylmalonyl-CoA epimerase: TBSG_02671.
(R)-Methylmalonyl-CoA <=> Succinyl-CoA (R00833, EC 5.4.99.2). Catalysed by methylmalonyl-CoA mutase: TBSG_02498, TBSG_02499.
Acetoacetyl-CoA => Acetyl-CoA. 2 Acetyl-CoA <=> CoA + Acetoacetyl-CoA (R00238, EC 2.3.1.9). Catalysed by acetyl-CoA C-acetyltransferase: TBSG_00248, TBSG_02138, TBSG_02669, TBSG_02929, TBSG_03095, TBSG_03151, TBSG_03589.
10-Formyltetrahydrofolate => 5,10-Methenyltetrahydrofolate. 5,10-Methenyltetrahydrofolate + H2O <=> 10-Formyltetrahydrofolate + H+ (R01655, EC 3.5.4.9). Catalysed by methylenetetrahydrofolate dehydrogenase (NADP+) / methenyltetrahydrofolate cyclohydrolase: TBSG_03430.
5,10-Methenyltetrahydrofolate => 5,10-Methylenetetrahydrofolate. 5,10-Methylenetetrahydrofolate + NADP+ <=> 5,10-Methenyltetrahydrofolate + NADPH (R01220, EC 1.5.1.5). Catalysed by methylenetetrahydrofolate dehydrogenase (NADP+) / methenyltetrahydrofolate cyclohydrolase: TBSG_03430.
Acetate => Acetyl-CoA. ATP + Acetate + CoA <=> AMP + Diphosphate + Acetyl-CoA (R00235, EC 6.2.1.1). Catalysed by acetyl-CoA synthetase: TBSG_03733.

Modules complete in this genome
Phosphate acetyltransferase-acetate kinase pathway, acetyl-CoA => acetate (M00579)
